A KEGG organism pathway
Organism: Mycoplasmoides genitalium M2321 (Prokaryotes > Bacteria > Mycoplasmatota > Mycoplasmoides)
The steps and any description are KEGG's general ones. This genome's genes are matched to them by orthology.
Only part of this genome's gene assignments is listed here.

Genes
* secA (CM9_00415): preprotein translocase subunit SecA [K03070; EC 7.4.2.8]
* secG (CM9_00575): preprotein translocase subunit SecG [K03075]
* secY (CM9_00960): preprotein translocase subunit SecY [K03076]
* CM9_01225: signal peptidase II [K03101; EC 3.4.23.36]
* CM9_00245: signal recognition particle subunit SRP54 [K03106; EC 3.6.5.4]
* CM9_01780: fused signal recognition particle receptor [K03110]
* CM9_02730: YidC/Oxa1 family membrane protein insertase [K03217]
* CM9_01645: SecD/SecF fusion protein [K12257]

This pathway is Protein export - Mycoplasmoides genitalium M2321.
KEGG pathway mgc03060
Class: Genetic Information Processing > Folding, sorting and degradation
